One subsystem of AGORA2 Lactobacillus brevis ATCC 367, a genome-scale metabolic model of Lactobacillus brevis ATCC 367, version 2.01: 9 reactions and 9 genes.
Reactions are grouped by the subsystem they have in other AGORA2 strains.

reaction | equation | compartment | EC | gene rule | PMID
N-Acetylglucosamine-6-Phosphate Deacetylase | N-acetyl-D-glucosamine 6-phosphate(2-) + Water → Acetate + D-Glucosamine 6-phosphate | cytoplasm | 3.5.1.25 | 387344.13.peg.520 | -
Glucosamine-6-Phosphate Deaminase | D-Glucosamine 6-phosphate + Water → D-Fructose 6-phosphate + Ammonium | cytoplasm | 3.5.99.6 | 387344.13.peg.666 | -
Glutamine-Fructose-6-Phosphate Transaminase | D-Fructose 6-phosphate + L-glutamine → D-Glucosamine 6-phosphate + L-glutamate | cytoplasm | 2.6.1.16 | 387344.13.peg.664 | -
UDP-N-Acetylglucosamine Diphosphorylase | N-Acetyl-D-glucosamine 1-phosphate + proton + UTP → Diphosphate + UDP-N-acetyl-alpha-D-glucosamine(2-) | cytoplasm | 2.7.7.23 | 387344.13.peg.467 | -
UDP-N-acetylglucosamine 2-epimerase | UDP-N-acetyl-alpha-D-glucosamine(2-) ⇌ UDP-N-acetyl-D-mannosamine | cytoplasm | 5.1.3.14 | 387344.13.peg.1479 | -
beta-1,4-N-acetylmannosaminyltransferase | UDP-N-acetyl-D-mannosamine + Undecaprenyl diphospho N-acetyl-glucosamine ⇌ N-Acetyl-beta-D-mannosaminyl-1,4-N-acetyl-D- glucosaminyldiphosphoundecaprenol + proton + UDP | cytoplasm | 2.4.1.187 | 387344.13.peg.522 | -
UDP-N-acetyl-D-glucosamine 2-epimerase (Hydrolysis) | Water + UDP-N-acetyl-alpha-D-glucosamine(2-) ⇌ N-acetyl-D-mannosamine + proton + UDP | cytoplasm | 3.2.1.183, 5.1.3.14, 5.1.3.7 | 387344.13.peg.1479 | -
UDP-N-Acetylglucosamine 4-Epimerase | UDP-N-acetyl-alpha-D-glucosamine(2-) ⇌ UDP-N-acetyl-D-galactosamine(2-) | cytoplasm | 5.1.3.7 | 387344.13.peg.1797 | -
UDP-N-acetylglucosamine 1-carboxyvinyltransferase (EC 2.5.1.7) | Phosphoenolpyruvate + UDP-N-acetyl-alpha-D-glucosamine(2-) ⇌ hydrogenphosphate + UDP-N-acetyl-3-O-(1-carboxyvinyl)-D-glucosamine | cytoplasm | 2.5.1.7 | 387344.13.peg.1209 or 387344.13.peg.485 | -

Subsystem: Aminosugar metabolism